A KEGG organism pathway
Organism: Hydrogenophaga sp. ANAO-22 (Prokaryotes > Bacteria > Betaproteobacteria > Hydrogenophaga)
Genes are placed on KEGG's reference pathway by orthology. The organism may not use every step.

## Reaction sequence 1
Step 1: 3,4-Dihydroxyphenylacetate => 2-Hydroxy-5-carboxymethylmuconate semialdehyde. 3,4-Dihydroxyphenylacetate + Oxygen <=> 2-Hydroxy-5-carboxymethylmuconate semialdehyde (R03303, EC 1.13.11.15). Catalysed by 3,4-dihydroxyphenylacetate 2,3-dioxygenase: hpaD (ABSY19_12720).
Step 2: 2-Hydroxy-5-carboxymethylmuconate semialdehyde => 5-Carboxymethyl-2-hydroxymuconate. 2-Hydroxy-5-carboxymethylmuconate semialdehyde + NAD+ + H2O <=> 5-Carboxymethyl-2-hydroxymuconate + NADH + H+ (R04418, EC 1.1.1.312, 1.2.1.60). Catalysed by 5-carboxymethyl-2-hydroxymuconic-semialdehyde dehydrogenase: hpaE (ABSY19_12725); 2-hydroxy-4-carboxymuconate semialdehyde hemiacetal dehydrogenase: ABSY19_24605.
Step 3: 5-Carboxymethyl-2-hydroxymuconate <=> 5-Carboxy-2-oxohept-3-enedioate (R04379, EC 5.3.3.10). Catalysed by 5-carboxymethyl-2-hydroxymuconate isomerase: ABSY19_12715.
Step 4: 5-Carboxy-2-oxohept-3-enedioate => 2-Hydroxyhepta-2,4-dienedioate. 5-Carboxy-2-oxohept-3-enedioate <=> 2-Hydroxyhepta-2,4-dienedioate + CO2 (R04380, EC 4.1.1.68). Catalysed by 5-oxopent-3-ene-1,2,5-tricarboxylate decarboxylase / 2-hydroxyhepta-2,4-diene-1,7-dioate isomerase: ABSY19_12730, ABSY19_12735.
Step 5: 2-Hydroxyhepta-2,4-dienedioate => 2-Oxohept-3-enedioate. 2-Oxohept-3-enedioate <=> 2-Hydroxyhepta-2,4-dienedioate (R04134, EC 5.3.3.-). Catalysed by 5-oxopent-3-ene-1,2,5-tricarboxylate decarboxylase / 2-hydroxyhepta-2,4-diene-1,7-dioate isomerase: ABSY19_12730, ABSY19_12735.

## Reaction sequence 2
Step 1: Phthalate => cis-4,5-Dihydroxycyclohexa-1(6),2-diene-1,2-dicarboxylate. Phthalate + Oxygen + NADH + H+ <=> cis-4,5-Dihydroxycyclohexa-1(6),2-diene-1,2-dicarboxylate + NAD+ (R03630, EC 1.14.12.7). Catalysed by phthalate 4,5-dioxygenase: ABSY19_17145, ABSY19_21525; phthalate 4,5-dioxygenase reductase component: ABSY19_16385.
Step 2: cis-4,5-Dihydroxycyclohexa-1(6),2-diene-1,2-dicarboxylate => 4,5-Dihydroxyphthalate. cis-4,5-Dihydroxycyclohexa-1(6),2-diene-1,2-dicarboxylate + NAD+ <=> 4,5-Dihydroxyphthalate + NADH + H+ (R05275, EC 1.3.1.64). Catalysed by phthalate 4,5-cis-dihydrodiol dehydrogenase: ABSY19_16380.
Step 3: 4,5-Dihydroxyphthalate => 3,4-Dihydroxybenzoate. 4,5-Dihydroxyphthalate <=> 3,4-Dihydroxybenzoate + CO2 (R01635, EC 4.1.1.55). Catalysed by 4,5-dihydroxyphthalate decarboxylase: ABSY19_16390.

## Further reactions
  2-Hydroxy-2,4-pentadienoate => 4-Hydroxy-2-oxopentanoate. 2-Hydroxy-2,4-pentadienoate + H2O <=> 4-Hydroxy-2-oxopentanoate (R02601, EC 4.2.1.80). Catalysed by 2-keto-4-pentenoate hydratase: ABSY19_07220.
  trans-Cinnamate => cis-3-(3-Carboxyethenyl)-3,5-cyclohexadiene-1,2-diol. trans-Cinnamate + Oxygen + NADH + H+ <=> cis-3-(3-Carboxyethenyl)-3,5-cyclohexadiene-1,2-diol + NAD+ (R06783, EC 1.14.12.19). Catalysed by 3-phenylpropionate/trans-cinnamate dioxygenase ferredoxin reductase component: ABSY19_21605.
  trans-3-Hydroxycinnamate => trans-2,3-Dihydroxycinnamate. trans-3-Hydroxycinnamate + Oxygen + NADH + H+ <=> trans-2,3-Dihydroxycinnamate + H2O + NAD+ (R06787, EC 1.14.13.127). Catalysed by 3-(3-hydroxy-phenyl)propionate hydroxylase: ABSY19_01195, ABSY19_14330, ABSY19_14670, ABSY19_17940, ABSY19_19565.
  p-Tolualdehyde => Toluate. p-Tolualdehyde + NADP+ + H2O <=> Toluate + NADPH + H+ (R05289, EC 1.2.1.28). Catalysed by benzaldehyde dehydrogenase (NAD): ABSY19_15885.
  2-Methylbenzaldehyde => o-Toluate. 2-Methylbenzaldehyde + NADP+ + H2O <=> o-Toluate + NADPH + H+ (R05663, EC 1.2.1.28). Catalysed by benzaldehyde dehydrogenase (NAD): ABSY19_15885.
  3-Methylbenzaldehyde => m-Methylbenzoate. 3-Methylbenzaldehyde + NADP+ + H2O <=> m-Methylbenzoate + NADPH + H+ (R05664, EC 1.2.1.28). Catalysed by benzaldehyde dehydrogenase (NAD): ABSY19_15885.
  Benzaldehyde => Benzoate. Benzaldehyde + NAD+ + H2O <=> Benzoate + NADH + H+ (R01419, EC 1.2.1.28). Catalysed by benzaldehyde dehydrogenase (NAD): ABSY19_15885.
  (3S,4R)-3,4-Dihydroxycyclohexa-1,5-diene-1,4-dicarboxylate => 3,4-Dihydroxybenzoate. (3S,4R)-3,4-Dihydroxycyclohexa-1,5-diene-1,4-dicarboxylate + NAD+ <=> 3,4-Dihydroxybenzoate + CO2 + NADH + H+ (R01633, EC 1.3.1.53). Catalysed by 1,2-dihydroxy-3,5-cyclohexadiene-1,4-dicarboxylate dehydrogenase: ABSY19_21585.
  2-Hydroxycyclohexane-1-carbonyl-CoA => 2-Oxocyclohexane-1-carbonyl-CoA. 2-Hydroxycyclohexane-1-carbonyl-CoA + NAD+ <=> 2-Oxocyclohexane-1-carbonyl-CoA + NADH + H+ (R05582, EC 1.1.1.-). Catalysed by 2-hydroxycyclohexanecarboxyl-CoA dehydrogenase: ABSY19_00470, ABSY19_21270.
  2-Oxocyclohexane-1-carbonyl-CoA => Pimeloyl-CoA. 2-Oxocyclohexane-1-carbonyl-CoA + H2O <=> Pimeloyl-CoA (R05592, EC 3.1.2.-). Catalysed by 2-ketocyclohexanecarboxyl-CoA hydrolase: ABSY19_20925, badI (ABSY19_21265).
  3,4-Dihydroxybenzoate => 3-Carboxy-cis,cis-muconate. 3,4-Dihydroxybenzoate + Oxygen <=> 3-Carboxy-cis,cis-muconate (R01631, EC 1.13.11.3). Catalysed by protocatechuate 3,4-dioxygenase, beta subunit: ABSY19_16435.
  3-Carboxy-cis,cis-muconate => 2-Carboxy-2,5-dihydro-5-oxofuran-2-acetate. 2-Carboxy-2,5-dihydro-5-oxofuran-2-acetate <=> 3-Carboxy-cis,cis-muconate (R03307, EC 5.5.1.2). Catalysed by 3-carboxy-cis,cis-muconate cycloisomerase: pcaB (ABSY19_10270).
  2-Carboxy-2,5-dihydro-5-oxofuran-2-acetate => 2-Oxo-2,3-dihydrofuran-5-acetate. 2-Carboxy-2,5-dihydro-5-oxofuran-2-acetate <=> 2-Oxo-2,3-dihydrofuran-5-acetate + CO2 (R03470, EC 4.1.1.44). Catalysed by 4-carboxymuconolactone decarboxylase: pcaC (ABSY19_03045).
  4-Hydroxybenzoate => 3,4-Dihydroxybenzoate. 4-Hydroxybenzoate + Oxygen + NADPH + H+ <=> 3,4-Dihydroxybenzoate + NADP+ + H2O (R01298, EC 1.14.13.2). Catalysed by p-hydroxybenzoate 3-monooxygenase: pobA (ABSY19_00740), pobA (ABSY19_13255).
  3-Hydroxybenzaldehyde => 3-Hydroxybenzoate. 3-Hydroxybenzaldehyde + NAD+ + H2O <=> 3-Hydroxybenzoate + NADH + H+ (R07667, EC 1.2.1.28). Catalysed by benzaldehyde dehydrogenase (NAD): ABSY19_15885.
  2-Hydroxy-5-carboxymethylmuconate semialdehyde => 5-Carboxymethyl-2-hydroxymuconate. 2-Hydroxy-5-carboxymethylmuconate semialdehyde + NADP+ + H2O <=> 5-Carboxymethyl-2-hydroxymuconate + NADPH + H+ (R04419, EC 1.1.1.312). Catalysed by 2-hydroxy-4-carboxymuconate semialdehyde hemiacetal dehydrogenase: ABSY19_24605.
  2-Chloromaleylacetate => 2-Maleylacetate. 2-Chloromaleylacetate + NADH <=> 2-Maleylacetate + NAD+ + Cl- (R05355, EC 1.3.1.32). Catalysed by maleylacetate reductase: ABSY19_02075.
  3-(3-Hydroxyphenyl)propanoic acid => 3-(2,3-Dihydroxyphenyl)propanoate. 3-(3-Hydroxyphenyl)propanoic acid + Oxygen + NADH + H+ <=> 3-(2,3-Dihydroxyphenyl)propanoate + H2O + NAD+ (R06786, EC 1.14.13.127). Catalysed by 3-(3-hydroxy-phenyl)propionate hydroxylase: ABSY19_01195, ABSY19_14330, ABSY19_14670, ABSY19_17940, ABSY19_19565.
  Phenylpropanoate => cis-3-(Carboxy-ethyl)-3,5-cyclo-hexadiene-1,2-diol. Phenylpropanoate + Oxygen + NADH + H+ <=> cis-3-(Carboxy-ethyl)-3,5-cyclo-hexadiene-1,2-diol + NAD+ (R06782, EC 1.14.12.19). Catalysed by 3-phenylpropionate/trans-cinnamate dioxygenase ferredoxin reductase component: ABSY19_21605.
  1-Hydroxymethylnaphthalene => 1-Naphthaldehyde. 1-Hydroxymethylnaphthalene + NAD+ <=> 1-Naphthaldehyde + NADH + H+ (R06917, EC 1.1.1.1). Catalysed by S-(hydroxymethyl)glutathione dehydrogenase / alcohol dehydrogenase: ABSY19_05795, ABSY19_10440, ABSY19_21980.
  (2-Naphthyl)methanol => 2-Naphthaldehyde. (2-Naphthyl)methanol + NAD+ <=> 2-Naphthaldehyde + NADH + H+ (R06927, EC 1.1.1.1). Catalysed by S-(hydroxymethyl)glutathione dehydrogenase / alcohol dehydrogenase: ABSY19_05795, ABSY19_10440, ABSY19_21980.
  2-Bromomaleylacetate => 2-Maleylacetate. 2-Bromomaleylacetate + NADH + H+ <=> 2-Maleylacetate + NAD+ + Bromide (R07781, EC 1.3.1.32). Catalysed by maleylacetate reductase: ABSY19_02075.

Name of this pathway: Degradation of aromatic compounds - Hydrogenophaga sp. ANAO-22
KEGG pathway hyda01220
Class: Pathway map

## Modules complete in this genome
  Homoprotocatechuate degradation, homoprotocatechuate => 2-oxohept-3-enedioate (M00533)
  Phthalate degradation, phthalate => protocatechuate (M00623)
